Taurine and hypotaurine metabolism in Serratia odorifera
Subsystem of 618.3 (emmamglass/ProbioticsAndWomensHealth), a genome-scale metabolic model of Serratia odorifera. It holds 4 reactions and 6 genes.
The model file names no subsystems; reactions are grouped by the subsystem or pathway that their identifiers have in BiGG, VMH, KEGG or MetaCyc, so a group may be only a fragment of its pathway.
Identifiers like bxe:Bxe_B1050 are KEGG genes, often of other species, which seem to stand in for this genome's matching genes.

reaction | equation | compartment | EC | gene rule | PMID
(5-L-Glutamyl)-Peptide:Taurine 5-Glutamyltransferase | Taurine + (5-L-Glutamyl)-peptide ⇌ 5-Glutamyl-taurine + Peptide | cytosol | 2.3.2.2 | bxe:Bxe_B1050 or sof:NCTC11214_04368 or sof:NCTC11214_00442 | -
Acetate Kinase (Ec:2.7.2.1) | ATP + Acetate ⇌ ADP + Acetylphosphate | cytosol | 2.7.2.1, 2.7.2.15 | sof:NCTC11214_03361 | -
Acetyl-Coa:Phosphate Acetyltransferase | Phosphate + Acetyl-CoA ⇌ CoA + Acetylphosphate | cytosol | 2.3.1.8 | sof:NCTC11214_03360 | -
Taurine, 2-oxoglutarate:O2 oxidoreductase (sulfite-forming) | O2 + 2-Oxoglutarate + Taurine → Aminoacetaldehyde + CO2 + Succinate + Sulfite | cytosol | 1.14.11.17 | sof:NCTC11214_01304 | -